A KEGG organism pathway
Organism: Orrella daihaiensis (Prokaryotes > Bacteria > Betaproteobacteria > Orrella)
The steps and any description are KEGG's general ones. This genome's genes are matched to them by orthology.
Only part of this genome's gene assignments is listed here. (part 2 of 6)

## Reaction sequence 10 (genes listed for only part of it)
4) 2-Polyprenylphenol <=> 2-Polyprenyl-6-hydroxyphenol. 2-Polyprenylphenol + NADPH + H+ + Oxygen <=> 2-Polyprenyl-6-hydroxyphenol + NADP+ + H2O (R08768, EC 1.14.13.240). Catalysed by 2-polyprenylphenol 6-hydroxylase: DHf2319_12890.
5) 2-Polyprenyl-6-hydroxyphenol <=> 2-Polyprenyl-6-methoxyphenol. 2-Polyprenyl-6-hydroxyphenol + S-Adenosyl-L-methionine <=> 2-Polyprenyl-6-methoxyphenol + S-Adenosyl-L-homocysteine (R08769, EC 2.1.1.222). Catalysed by 2-polyprenyl-6-hydroxyphenyl methylase / 3-demethylubiquinone-9 3-methyltransferase: ubiG (DHf2319_10220).
6) 2-Polyprenyl-6-methoxyphenol <=> 2-Methoxy-6-all-trans-polyprenyl-1,4-benzoquinol. Reaction R12658.
7) 2-Methoxy-6-all-trans-polyprenyl-1,4-benzoquinol <=> 5-Methoxy-2-methyl-3-(all-trans-polyprenyl)benzene-1,4-diol. S-Adenosyl-L-methionine + 2-Methoxy-6-all-trans-polyprenyl-1,4-benzoquinol <=> S-Adenosyl-L-homocysteine + 5-Methoxy-2-methyl-3-(all-trans-polyprenyl)benzene-1,4-diol (R09737, EC 2.1.1.201). Catalysed by demethylmenaquinone methyltransferase / 2-methoxy-6-polyprenyl-1,4-benzoquinol methylase: ubiE (DHf2319_01685).
8) 5-Methoxy-2-methyl-3-(all-trans-polyprenyl)benzene-1,4-diol <=> 3-Demethylubiquinol. 5-Methoxy-2-methyl-3-(all-trans-polyprenyl)benzene-1,4-diol + Reduced acceptor + Oxygen <=> 3-Demethylubiquinol + Acceptor + H2O (R12067, EC 1.14.99.60). Catalysed by 3-demethoxyubiquinol 3-hydroxylase: coq7 (DHf2319_02260).
9) 3-Demethylubiquinol <=> Ubiquinol. S-Adenosyl-L-methionine + 3-Demethylubiquinol <=> S-Adenosyl-L-homocysteine + Ubiquinol (R12657, EC 2.1.1.64). Catalysed by 2-polyprenyl-6-hydroxyphenyl methylase / 3-demethylubiquinone-9 3-methyltransferase: ubiG.

## Reaction sequence 11
1) Oxaloacetate + Propanoyl-CoA <=> 2-Methylcitrate. 2-Methylcitrate + CoA <=> Propanoyl-CoA + Oxaloacetate + H2O (R00931, EC 2.3.3.5). Catalysed by 2-methylcitrate synthase: prpC.
2) 2-Methylcitrate <=> 2-Methyl-trans-aconitate. 2-Methylcitrate <=> 2-Methyl-trans-aconitate + H2O (R11263, EC 4.2.1.117). Catalysed by 2-methylcitrate dehydratase (2-methyl-trans-aconitate forming): acnD (DHf2319_09290).
3) 2-Methyl-trans-aconitate <=> (Z)-But-2-ene-1,2,3-tricarboxylate (R11264, EC 5.3.3.-). Catalysed by 2-methylaconitate isomerase: prpF (DHf2319_09295).
4) (Z)-But-2-ene-1,2,3-tricarboxylate <=> (2S,3R)-3-Hydroxybutane-1,2,3-tricarboxylate. (2S,3R)-3-Hydroxybutane-1,2,3-tricarboxylate <=> (Z)-But-2-ene-1,2,3-tricarboxylate + H2O (R04425, EC 4.2.1.99). Catalysed by aconitate hydratase 2 / 2-methylisocitrate dehydratase: acnB; aconitate hydratase A / 2-methylisocitrate dehydratase: acnA.
5) (2S,3R)-3-Hydroxybutane-1,2,3-tricarboxylate <=> Succinate. (2S,3R)-3-Hydroxybutane-1,2,3-tricarboxylate <=> Pyruvate + Succinate (R00409, EC 4.1.3.30). Catalysed by isocitrate/methylisocitrate lyase: aceA (DHf2319_04765); methylisocitrate lyase: prpB (DHf2319_09280).
6) Succinate <=> Fumarate. Reaction R02164 (DHf2319_09255, DHf2319_09250, sdhC, sdhD), as in step 8 of reaction sequence 3.
7) Fumarate <=> (S)-Malate. Reaction R01082 (DHf2319_10980, fumC), as in step 9 of reaction sequence 3.
8) (S)-Malate <=> Oxaloacetate. Reaction R00342 (DHf2319_09275), as in step 10 of reaction sequence 3.

## Reaction sequence 12
1) Phosphoenolpyruvate + D-Erythrose 4-phosphate <=> 2-Dehydro-3-deoxy-D-arabino-heptonate 7-phosphate. Phosphoenolpyruvate + D-Erythrose 4-phosphate + H2O <=> 2-Dehydro-3-deoxy-D-arabino-heptonate 7-phosphate + Orthophosphate (R01826, EC 2.5.1.54). Catalysed by 3-deoxy-7-phosphoheptulonate synthase: aroG (DHf2319_06730).
2) 2-Dehydro-3-deoxy-D-arabino-heptonate 7-phosphate <=> 3-Dehydroquinate. 2-Dehydro-3-deoxy-D-arabino-heptonate 7-phosphate <=> 3-Dehydroquinate + Orthophosphate (R03083, EC 4.2.3.4). Catalysed by 3-dehydroquinate synthase: aroB (DHf2319_00525).
3) 3-Dehydroquinate <=> 3-Dehydroshikimate. 3-Dehydroquinate <=> 3-Dehydroshikimate + H2O (R03084, EC 4.2.1.10). Catalysed by 3-dehydroquinate dehydratase II: aroQ (DHf2319_12190).
4) 3-Dehydroshikimate <=> Shikimate. Shikimate + NADP+ <=> 3-Dehydroshikimate + NADPH + H+ (R02413, EC 1.1.1.25). Catalysed by shikimate dehydrogenase: aroE (DHf2319_12220).
5) Shikimate <=> Shikimate 3-phosphate. ATP + Shikimate <=> ADP + Shikimate 3-phosphate (R02412, EC 2.7.1.71). Catalysed by shikimate kinase: DHf2319_00530.
6) Shikimate 3-phosphate <=> 5-O-(1-Carboxyvinyl)-3-phosphoshikimate. Phosphoenolpyruvate + Shikimate 3-phosphate <=> Orthophosphate + 5-O-(1-Carboxyvinyl)-3-phosphoshikimate (R03460, EC 2.5.1.19). Catalysed by 3-phosphoshikimate 1-carboxyvinyltransferase: aroA (DHf2319_10185).
7) 5-O-(1-Carboxyvinyl)-3-phosphoshikimate <=> Chorismate. 5-O-(1-Carboxyvinyl)-3-phosphoshikimate <=> Chorismate + Orthophosphate (R01714, EC 4.2.3.5). Catalysed by chorismate synthase: aroC (DHf2319_07960).

## Reaction sequence 13
1) D-Fructose 6-phosphate <=> D-Glucosamine 6-phosphate. L-Glutamine + D-Fructose 6-phosphate <=> L-Glutamate + D-Glucosamine 6-phosphate (R00768, EC 2.6.1.16). Catalysed by glutamine---fructose-6-phosphate transaminase (isomerizing): glmS (DHf2319_00880).
2) D-Glucosamine 6-phosphate <=> alpha-D-Glucosamine 1-phosphate. alpha-D-Glucosamine 1-phosphate <=> D-Glucosamine 6-phosphate (R02060, EC 5.4.2.10). Catalysed by phosphoglucosamine mutase: glmM (DHf2319_02710).
3) alpha-D-Glucosamine 1-phosphate <=> N-Acetyl-alpha-D-glucosamine 1-phosphate. Acetyl-CoA + alpha-D-Glucosamine 1-phosphate <=> CoA + N-Acetyl-alpha-D-glucosamine 1-phosphate (R05332, EC 2.3.1.157). Catalysed by bifunctional UDP-N-acetylglucosamine pyrophosphorylase / glucosamine-1-phosphate N-acetyltransferase: glmU (DHf2319_01200).
4) N-Acetyl-alpha-D-glucosamine 1-phosphate <=> UDP-N-acetyl-alpha-D-glucosamine. UTP + N-Acetyl-alpha-D-glucosamine 1-phosphate <=> Diphosphate + UDP-N-acetyl-alpha-D-glucosamine (R00416, EC 2.7.7.23). Catalysed by bifunctional UDP-N-acetylglucosamine pyrophosphorylase / glucosamine-1-phosphate N-acetyltransferase: glmU.
5) UDP-N-acetyl-alpha-D-glucosamine <=> UDP-N-acetyl-3-(1-carboxyvinyl)-D-glucosamine. Phosphoenolpyruvate + UDP-N-acetyl-alpha-D-glucosamine <=> UDP-N-acetyl-3-(1-carboxyvinyl)-D-glucosamine + Orthophosphate (R00660, EC 2.5.1.7). Catalysed by UDP-N-acetylglucosamine 1-carboxyvinyltransferase: murA (DHf2319_01335).
6) UDP-N-acetyl-3-(1-carboxyvinyl)-D-glucosamine <=> UDP-N-acetylmuramate. UDP-N-acetylmuramate + NAD+ <=> UDP-N-acetyl-3-(1-carboxyvinyl)-D-glucosamine + NADH + H+ (R03191, EC 1.3.1.98). Catalysed by UDP-N-acetylmuramate dehydrogenase: murB (DHf2319_05845). Alternatively: UDP-N-acetylmuramate + NADP+ <=> UDP-N-acetyl-3-(1-carboxyvinyl)-D-glucosamine + NADPH + H+ (R03192, EC 1.3.1.98). Catalysed by UDP-N-acetylmuramate dehydrogenase: murB.

## Reaction sequence 14
1) Chorismate <=> Anthranilate. Chorismate + Ammonia <=> Anthranilate + Pyruvate + H2O (R00985, EC 4.1.3.27). Catalysed by anthranilate synthase component I: DHf2319_12915; anthranilate synthase component II: DHf2319_12920. Alternatively: Chorismate + L-Glutamine <=> Anthranilate + Pyruvate + L-Glutamate (R00986, EC 4.1.3.27). Catalysed by anthranilate synthase component I: DHf2319_12915; anthranilate synthase component II: DHf2319_12920.
2) Anthranilate <=> N-(5-Phospho-D-ribosyl)anthranilate. N-(5-Phospho-D-ribosyl)anthranilate + Diphosphate <=> Anthranilate + 5-Phospho-alpha-D-ribose 1-diphosphate (R01073, EC 2.4.2.18). Catalysed by anthranilate phosphoribosyltransferase: trpD (DHf2319_12925).
3) N-(5-Phospho-D-ribosyl)anthranilate <=> 1-(2-Carboxyphenylamino)-1-deoxy-D-ribulose 5-phosphate (R03509, EC 5.3.1.24). Catalysed by phosphoribosylanthranilate isomerase: DHf2319_07925.
4) 1-(2-Carboxyphenylamino)-1-deoxy-D-ribulose 5-phosphate <=> Indoleglycerol phosphate. 1-(2-Carboxyphenylamino)-1-deoxy-D-ribulose 5-phosphate <=> Indoleglycerol phosphate + CO2 + H2O (R03508, EC 4.1.1.48). Catalysed by indole-3-glycerol phosphate synthase: trpC (DHf2319_12930).
5) Indoleglycerol phosphate <=> L-Tryptophan. L-Serine + Indoleglycerol phosphate <=> L-Tryptophan + D-Glyceraldehyde 3-phosphate + H2O (R02722, EC 4.2.1.20). Catalysed by tryptophan synthase alpha chain: DHf2319_08990; tryptophan synthase beta chain: trpB (DHf2319_08995).

## Reaction sequence 15
1) Acetyl-CoA + Oxaloacetate <=> Citrate. Reaction R00351 (DHf2319_01955, DHf2319_09240, prpC), as in step 1 of reaction sequence 3.
2) Citrate <=> cis-Aconitate. Reaction R01325 (acnB, acnA), as in step 2 of reaction sequence 3.
3) cis-Aconitate <=> Isocitrate. Reaction R01900 (acnB, acnA), as in step 2 of reaction sequence 3.
4) Isocitrate <=> Glyoxylate. Isocitrate <=> Succinate + Glyoxylate (R00479, EC 4.1.3.1). Catalysed by isocitrate/methylisocitrate lyase: aceA.
5) Acetyl-CoA + Glyoxylate <=> (S)-Malate. (S)-Malate + CoA <=> Acetyl-CoA + H2O + Glyoxylate (R00472, EC 2.3.3.9). Catalysed by malate synthase: DHf2319_09040.
6) (S)-Malate <=> Oxaloacetate. Reaction R00342 (DHf2319_09275), as in step 10 of reaction sequence 3.

## Reaction sequence 16
1) L-Aspartate <=> 4-Phospho-L-aspartate. Reaction R00480 (DHf2319_04610), as in step 1 of reaction sequence 6.
2) 4-Phospho-L-aspartate <=> L-Aspartate 4-semialdehyde. Reaction R02291 (asd), as in step 2 of reaction sequence 6.
3) L-Aspartate 4-semialdehyde <=> L-Homoserine. L-Homoserine + NAD+ <=> L-Aspartate 4-semialdehyde + NADH + H+ (R01773, EC 1.1.1.3). Catalysed by homoserine dehydrogenase: DHf2319_08090. Alternatively: L-Homoserine + NADP+ <=> L-Aspartate 4-semialdehyde + NADPH + H+ (R01775, EC 1.1.1.3). Catalysed by homoserine dehydrogenase: DHf2319_08090.
4) L-Homoserine <=> O-Phospho-L-homoserine. ATP + L-Homoserine <=> ADP + O-Phospho-L-homoserine (R01771, EC 2.7.1.39). Catalysed by homoserine kinase type II: DHf2319_07985.
5) O-Phospho-L-homoserine <=> L-Threonine. O-Phospho-L-homoserine + H2O <=> L-Threonine + Orthophosphate (R01466, EC 4.2.3.1). Catalysed by threonine synthase: DHf2319_08085.

## Reaction sequence 17
1) UDP <=> dUDP. Reaction R02018 (DHf2319_09485, DHf2319_12130, DHf2319_12135), as in step 7 of reaction sequence 9.
2) dUDP <=> dUTP. Reaction R02331 (ndk), as in step 8 of reaction sequence 9.
3) dUTP <=> dUMP. dUTP + H2O <=> dUMP + Diphosphate (R02100, EC 3.6.1.23). Catalysed by dUTP diphosphatase: dut (DHf2319_07015).
4) dUMP <=> dTMP. dUMP + 5,10-Methylenetetrahydrofolate <=> Dihydrofolate + dTMP (R02101, EC 2.1.1.45). Catalysed by thymidylate synthase: DHf2319_02250.
5) dTMP <=> dTDP. ATP + dTMP <=> ADP + dTDP (R02094, EC 2.7.4.9). Catalysed by dTMP kinase: DHf2319_07560.
6) dTDP <=> dTTP. ATP + dTDP <=> ADP + dTTP (R02093, EC 2.7.4.6). Catalysed by nucleoside-diphosphate kinase: ndk.

## Reaction sequence 18
1) L-Glutamate <=> N-Acetyl-L-glutamate. Acetyl-CoA + L-Glutamate <=> CoA + N-Acetyl-L-glutamate (R00259, EC 2.3.1.1). Catalysed by glutamate N-acetyltransferase / amino-acid N-acetyltransferase: argJ (DHf2319_12285); amino-acid N-acetyltransferase: argA (DHf2319_06580).
2) N-Acetyl-L-glutamate <=> N-Acetyl-L-glutamate 5-phosphate. ATP + N-Acetyl-L-glutamate <=> ADP + N-Acetyl-L-glutamate 5-phosphate (R02649, EC 2.7.2.8). Catalysed by acetylglutamate kinase: argB (DHf2319_01555).
3) N-Acetyl-L-glutamate 5-phosphate <=> N-Acetyl-L-glutamate 5-semialdehyde. N-Acetyl-L-glutamate 5-semialdehyde + Orthophosphate + NADP+ <=> N-Acetyl-L-glutamate 5-phosphate + NADPH + H+ (R03443, EC 1.2.1.38). Catalysed by N-acetyl-gamma-glutamyl-phosphate reductase: DHf2319_12090.
4) N-Acetyl-L-glutamate 5-semialdehyde <=> N-Acetylornithine. N-Acetylornithine + 2-Oxoglutarate <=> N-Acetyl-L-glutamate 5-semialdehyde + L-Glutamate (R02283, EC 2.6.1.11). Catalysed by acetylornithine/N-succinyldiaminopimelate aminotransferase: DHf2319_06920.
5) N-Acetylornithine <=> L-Ornithine. N-Acetylornithine + L-Glutamate <=> L-Ornithine + N-Acetyl-L-glutamate (R02282, EC 2.3.1.35). Catalysed by glutamate N-acetyltransferase / amino-acid N-acetyltransferase: argJ.

## Reaction sequence 19
1) IMP <=> Xanthosine 5'-phosphate. IMP + NAD+ + H2O <=> Xanthosine 5'-phosphate + NADH + H+ (R01130, EC 1.1.1.205). Catalysed by IMP dehydrogenase: guaB (DHf2319_06490).
2) Xanthosine 5'-phosphate <=> GMP. ATP + Xanthosine 5'-phosphate + Ammonia <=> AMP + Diphosphate + GMP (R01230, EC 6.3.5.2). Catalysed by GMP synthase (glutamine-hydrolysing): guaA (DHf2319_06495), DHf2319_10010. Alternatively: ATP + Xanthosine 5'-phosphate + L-Glutamine + H2O <=> AMP + Diphosphate + GMP + L-Glutamate (R01231, EC 6.3.5.2). Catalysed by GMP synthase (glutamine-hydrolysing): guaA, DHf2319_10010.
3) GMP <=> GDP. ATP + GMP <=> ADP + GDP (R00332, EC 2.7.4.8). Catalysed by guanylate kinase: gmk (DHf2319_07390).
4) GDP <=> GTP. ATP + GDP <=> ADP + GTP (R00330, EC 2.7.4.6). Catalysed by nucleoside-diphosphate kinase: ndk.

## Reaction sequence 20
1) UMP <=> UDP. ATP + UMP <=> ADP + UDP (R00158, EC 2.7.4.22). Catalysed by uridylate kinase: DHf2319_07670.
2) UDP <=> UTP. ATP + UDP <=> ADP + UTP (R00156, EC 2.7.4.6). Catalysed by nucleoside-diphosphate kinase: ndk.
3) UTP <=> CTP. ATP + UTP + Ammonia <=> ADP + Orthophosphate + CTP (R00571, EC 6.3.4.2). Catalysed by CTP synthase: DHf2319_08725. Alternatively: ATP + UTP + L-Glutamine + H2O <=> ADP + Orthophosphate + CTP + L-Glutamate (R00573, EC 6.3.4.2). Catalysed by CTP synthase: DHf2319_08725.
4) CTP <=> CDP. ATP + CDP <=> ADP + CTP (R00570, EC 2.7.4.6). Catalysed by nucleoside-diphosphate kinase: ndk.

## Reaction sequence 21
1) L-Aspartate <=> 4-Phospho-L-aspartate. Reaction R00480 (DHf2319_04610), as in step 1 of reaction sequence 6.
2) 4-Phospho-L-aspartate <=> L-Aspartate 4-semialdehyde. Reaction R02291 (asd), as in step 2 of reaction sequence 6.
3) L-Aspartate 4-semialdehyde <=> L-2,4-Diaminobutanoate. L-Glutamate + L-Aspartate 4-semialdehyde <=> 2-Oxoglutarate + L-2,4-Diaminobutanoate (R06977, EC 2.6.1.76). Catalysed by diaminobutyrate-2-oxoglutarate transaminase: ectB (DHf2319_06810).
4) L-2,4-Diaminobutanoate <=> N(gamma)-Acetyldiaminobutyrate. L-2,4-Diaminobutanoate + Acetyl-CoA <=> N(gamma)-Acetyldiaminobutyrate + CoA (R06978, EC 2.3.1.178). Catalysed by L-2,4-diaminobutyric acid acetyltransferase: ectA (DHf2319_06805).
5) N(gamma)-Acetyldiaminobutyrate <=> Ectoine. N(gamma)-Acetyldiaminobutyrate <=> H2O + Ectoine (R06979, EC 4.2.1.108). Catalysed by L-ectoine synthase: DHf2319_06815.

## Reaction sequence 22
1) Sedoheptulose 7-phosphate <=> D-glycero-beta-D-manno-Heptose 7-phosphate (R05645, EC 5.3.1.28). Catalysed by D-sedoheptulose 7-phosphate isomerase: DHf2319_01570.
2) D-glycero-beta-D-manno-Heptose 7-phosphate <=> D-glycero-beta-D-manno-Heptose 1,7-bisphosphate. ATP + D-glycero-beta-D-manno-Heptose 7-phosphate <=> ADP + D-glycero-beta-D-manno-Heptose 1,7-bisphosphate (R05646, EC 2.7.1.167). Catalysed by D-glycero-beta-D-manno-heptose-7-phosphate kinase: rfaE1 (DHf2319_10150).
3) D-glycero-beta-D-manno-Heptose 1,7-bisphosphate <=> D-glycero-beta-D-manno-Heptose 1-phosphate. D-glycero-beta-D-manno-Heptose 1,7-bisphosphate + H2O <=> D-glycero-beta-D-manno-Heptose 1-phosphate + Orthophosphate (R05647, EC 3.1.3.82). Catalysed by D-glycero-D-manno-heptose 1,7-bisphosphate phosphatase: gmhB (DHf2319_11000).
4) D-glycero-beta-D-manno-Heptose 1-phosphate <=> ADP-D-glycero-beta-D-manno-heptose. ATP + D-glycero-beta-D-manno-Heptose 1-phosphate <=> Diphosphate + ADP-D-glycero-beta-D-manno-heptose (R05644, EC 2.7.7.70). Catalysed by D-glycero-beta-D-manno-heptose 1-phosphate adenylyltransferase: rfaE2 (DHf2319_01710).
5) ADP-D-glycero-beta-D-manno-heptose <=> ADP-L-glycero-beta-D-manno-heptose (R05176, EC 5.1.3.20). Catalysed by ADP-L-glycero-D-manno-heptose 6-epimerase: rfaD (DHf2319_10145).

## Reaction sequence 23
1) D-Fructose 6-phosphate + D-Glyceraldehyde 3-phosphate <=> D-Erythrose 4-phosphate + D-Xylulose 5-phosphate (R01067, EC 2.2.1.1). Catalysed by transketolase: tkt (DHf2319_04250).
2) D-Erythrose 4-phosphate + D-Fructose 6-phosphate <=> Sedoheptulose 7-phosphate + D-Glyceraldehyde 3-phosphate. Sedoheptulose 7-phosphate + D-Glyceraldehyde 3-phosphate <=> D-Erythrose 4-phosphate + D-Fructose 6-phosphate (R08575, EC 2.2.1.2). Catalysed by transaldolase: tal (DHf2319_10835).
3) Sedoheptulose 7-phosphate + D-Glyceraldehyde 3-phosphate <=> D-Ribose 5-phosphate + D-Xylulose 5-phosphate (R01641, EC 2.2.1.1). Catalysed by transketolase: tkt.
4) D-Xylulose 5-phosphate <=> D-Ribulose 5-phosphate. D-Ribulose 5-phosphate <=> D-Xylulose 5-phosphate (R01529, EC 5.1.3.1). Catalysed by ribulose-phosphate 3-epimerase: rpe (DHf2319_12905).
5) D-Ribulose 5-phosphate <=> D-Ribose 5-phosphate. D-Ribose 5-phosphate <=> D-Ribulose 5-phosphate (R01056, EC 5.3.1.6). Catalysed by ribose 5-phosphate isomerase A: rpiA (DHf2319_06565).

## Reaction sequence 24
1) Pantothenate <=> D-4'-Phosphopantothenate. ATP + Pantothenate <=> ADP + D-4'-Phosphopantothenate (R03018, EC 2.7.1.33). Catalysed by type III pantothenate kinase: DHf2319_13185.
2) D-4'-Phosphopantothenate <=> (R)-4'-Phosphopantothenoyl-L-cysteine. CTP + D-4'-Phosphopantothenate + L-Cysteine <=> CMP + Diphosphate + (R)-4'-Phosphopantothenoyl-L-cysteine (R04231, EC 6.3.2.5). Catalysed by phosphopantothenoylcysteine decarboxylase / phosphopantothenate---cysteine ligase: coaBC (DHf2319_07025).
3) (R)-4'-Phosphopantothenoyl-L-cysteine <=> Pantetheine 4'-phosphate. (R)-4'-Phosphopantothenoyl-L-cysteine <=> Pantetheine 4'-phosphate + CO2 (R03269, EC 4.1.1.36). Catalysed by phosphopantothenoylcysteine decarboxylase / phosphopantothenate---cysteine ligase: coaBC.
4) Pantetheine 4'-phosphate <=> Dephospho-CoA. ATP + Pantetheine 4'-phosphate <=> Diphosphate + Dephospho-CoA (R03035, EC 2.7.7.3). Catalysed by pantetheine-phosphate adenylyltransferase: coaD (DHf2319_02390).
5) Dephospho-CoA <=> CoA. ATP + Dephospho-CoA <=> ADP + CoA (R00130, EC 2.7.1.24). Catalysed by dephospho-CoA kinase: DHf2319_12310.

## Reaction sequence 25
1) GTP <=> (8S)-3',8-Cyclo-7,8-dihydroguanosine 5'-triphosphate. GTP + S-Adenosyl-L-methionine + Reduced acceptor <=> (8S)-3',8-Cyclo-7,8-dihydroguanosine 5'-triphosphate + 5'-Deoxyadenosine + L-Methionine + Acceptor (R09394, EC 4.1.99.22). Catalysed by GTP 3',8-cyclase: moaA (DHf2319_03440), moaA (DHf2319_03725).
2) (8S)-3',8-Cyclo-7,8-dihydroguanosine 5'-triphosphate <=> Precursor Z. (8S)-3',8-Cyclo-7,8-dihydroguanosine 5'-triphosphate + H2O <=> Precursor Z + Diphosphate (R11372, EC 4.6.1.17). Catalysed by cyclic pyranopterin monophosphate synthase: moaC (DHf2319_03705).
3) Precursor Z <=> Molybdopterin. Precursor Z + 2 Thiocarboxy-[sulfur-carrier protein] <=> Molybdopterin + 2 Sulfur-carrier protein (R09395, EC 2.8.1.12). Catalysed by molybdopterin synthase catalytic subunit: DHf2319_03460, moaE (DHf2319_03710).
4) Molybdopterin <=> Adenylated molybdopterin. ATP + Molybdopterin <=> Diphosphate + Adenylated molybdopterin (R09726, EC 2.7.7.75). Catalysed by molybdopterin adenylyltransferase: mog (DHf2319_04275).
5) Adenylated molybdopterin <=> Molybdoenzyme molybdenum cofactor. Adenylated molybdopterin + Molybdate <=> Molybdoenzyme molybdenum cofactor + AMP + H2O (R09735, EC 2.10.1.1). Catalysed by molybdopterin molybdotransferase: DHf2319_03450, DHf2319_03720.

## Reaction sequence 26
1) IMP <=> N6-(1,2-Dicarboxyethyl)-AMP. GTP + IMP + L-Aspartate <=> GDP + Orthophosphate + N6-(1,2-Dicarboxyethyl)-AMP (R01135, EC 6.3.4.4). Catalysed by adenylosuccinate synthase: DHf2319_05075.
2) N6-(1,2-Dicarboxyethyl)-AMP <=> AMP. N6-(1,2-Dicarboxyethyl)-AMP <=> Fumarate + AMP (R01083, EC 4.3.2.2). Catalysed by adenylosuccinate lyase: purB.
3) AMP <=> ADP. ATP + AMP <=> 2 ADP (R00127, EC 2.7.4.3). Catalysed by adenylate kinase: adk (DHf2319_06950).
4) ADP <=> ATP. ATP + NDP <=> ADP + Nucleoside triphosphate (R00331, EC 2.7.4.6). Catalysed by nucleoside-diphosphate kinase: ndk.

## Reaction sequence 27
1) D-Ribulose 5-phosphate <=> D-Arabinose 5-phosphate. D-Arabinose 5-phosphate <=> D-Ribulose 5-phosphate (R01530, EC 5.3.1.13). Catalysed by arabinose-5-phosphate isomerase: DHf2319_01630.
2) D-Arabinose 5-phosphate <=> 3-Deoxy-D-manno-octulosonate 8-phosphate. 3-Deoxy-D-manno-octulosonate 8-phosphate + Orthophosphate <=> Phosphoenolpyruvate + D-Arabinose 5-phosphate + H2O (R03254, EC 2.5.1.55). Catalysed by 2-dehydro-3-deoxyphosphooctonate aldolase (KDO 8-P synthase): kdsA (DHf2319_08720).
3) 3-Deoxy-D-manno-octulosonate 8-phosphate <=> 3-Deoxy-D-manno-octulosonate. 3-Deoxy-D-manno-octulosonate 8-phosphate + H2O <=> 3-Deoxy-D-manno-octulosonate + Orthophosphate (R03350, EC 3.1.3.45). Catalysed by 3-deoxy-D-manno-octulosonate 8-phosphate phosphatase (KDO 8-P phosphatase): DHf2319_01625.
4) 3-Deoxy-D-manno-octulosonate <=> CMP-3-deoxy-D-manno-octulosonate. CTP + 3-Deoxy-D-manno-octulosonate <=> Diphosphate + CMP-3-deoxy-D-manno-octulosonate (R03351, EC 2.7.7.38). Catalysed by 3-deoxy-manno-octulosonate cytidylyltransferase (CMP-KDO synthetase): kdsB (DHf2319_06955).

## Reaction sequence 28
1) Glycine + Lipoylprotein <=> [Protein]-S8-aminomethyldihydrolipoyllysine + CO2 (R03425, EC 1.4.4.2). Catalysed by glycine cleavage system P protein (glycine dehydrogenase): gcvP (DHf2319_02240).
2) [Protein]-S8-aminomethyldihydrolipoyllysine + Tetrahydrofolate <=> Dihydrolipoylprotein + 5,10-Methylenetetrahydrofolate + Ammonia (R04125, EC 2.1.2.10). Catalysed by glycine cleavage system T protein (aminomethyltransferase): gcvT (DHf2319_02230).
3) Dihydrolipoylprotein <=> Lipoylprotein. Dihydrolipoylprotein + NAD+ <=> Lipoylprotein + NADH + H+ (R03815, EC 1.8.1.4). Catalysed by dihydrolipoyl dehydrogenase: DHf2319_06105, lpdA.
4) From the substrate of step 2: Glycine + Tetrahydrofolate <=> Ammonia + 5,10-Methylenetetrahydrofolate. Glycine + Tetrahydrofolate + NAD+ <=> 5,10-Methylenetetrahydrofolate + Ammonia + CO2 + NADH + H+ (R01221, EC 1.4.1.27). Catalysed by glycine cleavage system P protein (glycine dehydrogenase): gcvP; dihydrolipoyl dehydrogenase: DHf2319_06105, lpdA; glycine cleavage system T protein (aminomethyltransferase): gcvT; glycine cleavage system H protein: gcvH (DHf2319_02235).

## Reaction sequence 29
1) 3-Methyl-2-oxobutanoic acid + Acetyl-CoA <=> alpha-Isopropylmalate. alpha-Isopropylmalate + CoA <=> Acetyl-CoA + 3-Methyl-2-oxobutanoic acid + H2O (R01213, EC 2.3.3.13). Catalysed by 2-isopropylmalate synthase: leuA (DHf2319_01055).
2) alpha-Isopropylmalate => (2R,3S)-3-Isopropylmalate. alpha-Isopropylmalate <=> 2-Isopropylmaleate + H2O (R03968, EC 4.2.1.33). Catalysed by 3-isopropylmalate/(R)-2-methylmalate dehydratase large subunit: leuC (DHf2319_07955), leuC (DHf2319_11165), leuC (DHf2319_11270); 3-isopropylmalate/(R)-2-methylmalate dehydratase small subunit: leuD (DHf2319_07950), leuD (DHf2319_11160), leuD (DHf2319_11265). Then: (2R,3S)-3-Isopropylmalate <=> 2-Isopropylmaleate + H2O (R04001, EC 4.2.1.33). Catalysed by 3-isopropylmalate/(R)-2-methylmalate dehydratase large subunit: leuC; 3-isopropylmalate/(R)-2-methylmalate dehydratase small subunit: leuD.
3) (2R,3S)-3-Isopropylmalate <=> 4-Methyl-2-oxopentanoate. (2R,3S)-3-Isopropylmalate + NAD+ <=> (2S)-2-Isopropyl-3-oxosuccinate + NADH + H+ (R04426, EC 1.1.1.85). Catalysed by 3-isopropylmalate dehydrogenase: leuB (DHf2319_07945). Then: 4-Methyl-2-oxopentanoate + CO2 <=> (2S)-2-Isopropyl-3-oxosuccinate (R01652). Non-enzymatic.

## Reaction sequence 30 (genes listed for only part of it)
1) Acetyl-CoA <=> Malonyl-CoA. ATP + Acetyl-CoA + HCO3- <=> ADP + Orthophosphate + Malonyl-CoA (R00742, EC 6.4.1.2). Catalysed by acetyl-CoA carboxylase, biotin carboxylase subunit: accC (DHf2319_12180); acetyl-CoA carboxylase carboxyl transferase subunit alpha: DHf2319_04600; acetyl-CoA carboxylase carboxyl transferase subunit beta: DHf2319_08985; acetyl-CoA carboxylase biotin carboxyl carrier protein: DHf2319_12185.
2) Malonyl-CoA <=> Malonyl-[acyl-carrier protein]. Malonyl-CoA + Acyl-carrier protein <=> CoA + Malonyl-[acyl-carrier protein] (R01626, EC 2.3.1.39). Catalysed by [acyl-carrier-protein] S-malonyltransferase: fabD (DHf2319_08915).
3) From the substrate of step 1: Acetyl-CoA <=> Acetyl-[acyl-carrier protein]. Reaction R01624.
4) Acetyl-[acyl-carrier protein] + Malonyl-[acyl-carrier protein] <=> Acetoacetyl-[acp]. Reaction R04355 (fabF), as in step 1 of reaction sequence 1.
- Alternative to steps 3-4: Acetyl-CoA + Malonyl-[acyl-carrier protein] <=> Acetoacetyl-[acp]. Acetyl-CoA + Malonyl-[acyl-carrier protein] <=> Acetoacetyl-[acp] + CoA + CO2 (R10707, EC 2.3.1.180). Catalysed by 3-oxoacyl-[acyl-carrier-protein] synthase III: DHf2319_08920.

## Reaction sequence 31
1) D-Glucose 1-phosphate <=> dTDP-glucose. dTTP + D-Glucose 1-phosphate <=> Diphosphate + dTDP-glucose (R02328, EC 2.7.7.24). Catalysed by glucose-1-phosphate thymidylyltransferase: rfbA (DHf2319_13230).
2) dTDP-glucose <=> dTDP-4-oxo-6-deoxy-D-glucose. dTDP-glucose <=> dTDP-4-oxo-6-deoxy-D-glucose + H2O (R06513, EC 4.2.1.46). Catalysed by dTDP-glucose 4,6-dehydratase: rfbB (DHf2319_13225).
3) dTDP-4-oxo-6-deoxy-D-glucose <=> dTDP-4-dehydro-beta-L-rhamnose (R06514, EC 5.1.3.13). Catalysed by dTDP-4-dehydrorhamnose 3,5-epimerase: rfbC (DHf2319_13235).
4) dTDP-4-dehydro-beta-L-rhamnose <=> dTDP-L-rhamnose. dTDP-L-rhamnose + NADP+ <=> dTDP-4-dehydro-beta-L-rhamnose + NADPH + H+ (R02777, EC 1.1.1.133). Catalysed by dTDP-4-dehydrorhamnose reductase: rfbD (DHf2319_13205).

## Reaction sequence 32
1) Octanoyl-[acp] <=> [Lipoyl-carrier protein E2]-N6-octanoyl-L-lysine. Octanoyl-[acp] + Lipoyl-carrier protein E2 <=> [Lipoyl-carrier protein E2]-N6-octanoyl-L-lysine + Acyl-carrier protein (R12427, EC 2.3.1.181). Catalysed by lipoyl(octanoyl) transferase: lipB (DHf2319_13135).
2) [Lipoyl-carrier protein E2]-N6-octanoyl-L-lysine <=> Enzyme N6-(dihydrolipoyl)lysine. [Lipoyl-carrier protein E2]-N6-octanoyl-L-lysine + [Fe-S] cluster scaffold protein carrying a [4Fe-4S]2+ cluster + 2 S-Adenosyl-L-methionine + 2 Reduced [2Fe-2S] ferredoxin + 8 H+ <=> Enzyme N6-(dihydrolipoyl)lysine + [Fe-S] cluster scaffold protein + 2 Hydrogen sulfide + 4 Fe2+ + 2 L-Methionine + 2 5'-Deoxyadenosine + 2 Oxidized [2Fe-2S] ferredoxin (R12423, EC 2.8.1.8). Catalysed by lipoyl synthase: lipA (DHf2319_13130).
3) From the substrate of step 1: Octanoyl-[acp] <=> [Glycine cleavage system H]-N6-octanoyl-L-lysine. Octanoyl-[acp] + Glycine cleavage system H <=> [Glycine cleavage system H]-N6-octanoyl-L-lysine + Acyl-carrier protein (R12428, EC 2.3.1.181). Catalysed by lipoyl(octanoyl) transferase: lipB.
4) [Glycine cleavage system H]-N6-octanoyl-L-lysine <=> Dihydrolipoylprotein. [Glycine cleavage system H]-N6-octanoyl-L-lysine + [Fe-S] cluster scaffold protein carrying a [4Fe-4S]2+ cluster + 2 S-Adenosyl-L-methionine + 2 Reduced [2Fe-2S] ferredoxin + 8 H+ <=> Dihydrolipoylprotein + [Fe-S] cluster scaffold protein + 2 Hydrogen sulfide + 4 Fe2+ + 2 L-Methionine + 2 5'-Deoxyadenosine + 2 Oxidized [2Fe-2S] ferredoxin (R12424, EC 2.8.1.8). Catalysed by lipoyl synthase: lipA.

## Reaction sequence 33
1) 1,6-Anhydro-N-acetyl-beta-muramate <=> N-Acetylmuramic acid 6-phosphate. ATP + 1,6-Anhydro-N-acetyl-beta-muramate + H2O <=> ADP + N-Acetylmuramic acid 6-phosphate (R12755, EC 2.7.1.170). Catalysed by anhydro-N-acetylmuramic acid kinase: DHf2319_12075.
2) N-Acetylmuramic acid 6-phosphate <=> N-Acetylmuramate. N-Acetylmuramic acid 6-phosphate + H2O <=> N-Acetylmuramate + Orthophosphate (R11785, EC 3.1.3.105). Catalysed by N-acetyl-D-muramate 6-phosphate phosphatase: DHf2319_10230.
3) N-Acetylmuramate <=> N-Acetylmuramic acid alpha-1-phosphate. N-Acetylmuramate + ATP <=> N-Acetylmuramic acid alpha-1-phosphate + ADP (R11024, EC 2.7.1.221). Catalysed by N-acetylmuramate 1-kinase: DHf2319_11045.
4) N-Acetylmuramic acid alpha-1-phosphate <=> UDP-N-acetylmuramate. N-Acetylmuramic acid alpha-1-phosphate + UTP <=> UDP-N-acetylmuramate + Diphosphate (R11025, EC 2.7.7.99). Catalysed by N-acetyl-alpha-D-muramate 1-phosphate uridylyltransferase: DHf2319_11050.

## Reaction sequence 34
1) 3-Phospho-D-glycerate <=> 3-Phosphonooxypyruvate. 3-Phospho-D-glycerate + NAD+ <=> 3-Phosphonooxypyruvate + NADH + H+ (R01513, EC 1.1.1.95). Catalysed by D-3-phosphoglycerate dehydrogenase / 2-oxoglutarate reductase: DHf2319_01460, DHf2319_09680, serA (DHf2319_09975), DHf2319_10440.
2) 3-Phosphonooxypyruvate <=> O-Phospho-L-serine. O-Phospho-L-serine + 2-Oxoglutarate <=> 3-Phosphonooxypyruvate + L-Glutamate (R04173, EC 2.6.1.52). Catalysed by phosphoserine aminotransferase: serC (DHf2319_10205).
3) O-Phospho-L-serine <=> L-Serine. O-Phospho-L-serine + H2O <=> L-Serine + Orthophosphate (R00582, EC 3.1.3.3). Catalysed by phosphoserine phosphatase: serB (DHf2319_03865).

## Reaction sequence 35
1) Chorismate <=> Prephenate (R01715, EC 5.4.99.5). Catalysed by chorismate mutase / prephenate dehydratase: pheA (DHf2319_10200).
2) Prephenate <=> Phenylpyruvate. Prephenate <=> Phenylpyruvate + H2O + CO2 (R01373, EC 4.2.1.51). Catalysed by chorismate mutase / prephenate dehydratase: pheA.
3) Phenylpyruvate <=> L-Phenylalanine. L-Phenylalanine + 2-Oxoglutarate <=> Phenylpyruvate + L-Glutamate (R00694, EC 2.6.1.57, 2.6.1.9). Catalysed by histidinol-phosphate aminotransferase: DHf2319_05045, DHf2319_10195; aromatic-amino-acid transaminase: DHf2319_07125.

## Reaction sequence 36
1) Chorismate <=> Prephenate. Reaction R01715 (pheA), as in step 1 of reaction sequence 35.
2) Prephenate <=> 3-(4-Hydroxyphenyl)pyruvate. Prephenate + NAD+ <=> 3-(4-Hydroxyphenyl)pyruvate + CO2 + NADH + H+ (R01728, EC 1.3.1.12). Catalysed by prephenate dehydrogenase: DHf2319_10190.
3) 3-(4-Hydroxyphenyl)pyruvate <=> L-Tyrosine. L-Tyrosine + 2-Oxoglutarate <=> 3-(4-Hydroxyphenyl)pyruvate + L-Glutamate (R00734, EC 2.6.1.57, 2.6.1.9). Catalysed by histidinol-phosphate aminotransferase: DHf2319_05045, DHf2319_10195; aromatic-amino-acid transaminase: DHf2319_07125.

## Reaction sequence 37
1) L-Glutamate <=> L-Glutamyl 5-phosphate. ATP + L-Glutamate <=> ADP + L-Glutamyl 5-phosphate (R00239, EC 2.7.2.11). Catalysed by glutamate 5-kinase: DHf2319_01785.
2) L-Glutamyl 5-phosphate <=> L-Glutamate 5-semialdehyde. L-Glutamate 5-semialdehyde + Orthophosphate + NADP+ <=> L-Glutamyl 5-phosphate + NADPH + H+ (R03313, EC 1.2.1.41). Catalysed by glutamate-5-semialdehyde dehydrogenase: DHf2319_08665.
3) L-Glutamate 5-semialdehyde <=> (S)-1-Pyrroline-5-carboxylate. L-Glutamate 5-semialdehyde <=> (S)-1-Pyrroline-5-carboxylate + H2O (R03314). Non-enzymatic.
4) (S)-1-Pyrroline-5-carboxylate <=> L-Proline. L-Proline + NADP+ <=> (S)-1-Pyrroline-5-carboxylate + NADPH + H+ (R01251, EC 1.5.1.2). Catalysed by pyrroline-5-carboxylate reductase: DHf2319_07485.

## Reaction sequence 38
1) Phosphatidate <=> CDP-diacylglycerol. CTP + Phosphatidate <=> Diphosphate + CDP-diacylglycerol (R01799, EC 2.7.7.41). Catalysed by phosphatidate cytidylyltransferase: DHf2319_07655.
2) CDP-diacylglycerol <=> Phosphatidylserine. CDP-diacylglycerol + L-Serine <=> CMP + Phosphatidylserine (R01800, EC 2.7.8.8). Catalysed by CDP-diacylglycerol---serine O-phosphatidyltransferase: pssA (DHf2319_03600).

Name of this pathway: Metabolic pathways - Orrella daihaiensis
KEGG pathway odh01100
